One subsystem of AGORA2 Paenibacillus sp HW567, a genome-scale metabolic model of Paenibacillus sp HW567, version 2.01: 4 reactions and 6 genes.
Reactions are grouped by the subsystem they have in other AGORA2 strains.

reaction | equation | compartment | EC | gene rule | PMID
Acetoacetyl Coenzyme A:Acetate Coa-Transferase | Acetoacetate + ATP + CoA => Acetoacetyl-CoA + AMP + Diphosphate | cytoplasm | 6.2.1.16 | unknown gene and (B212_RS0105270 or B212_RS0105250 or B212_RS31935) | -
2-Oxobutanoate formate lyase | 2-Oxobutanoate + CoA => Formate + Propanoyl-CoA | cytoplasm | 2.3.1.54 | B212_RS0106185 | -
Propionate kinase | ADP + Propanoyl phosphate <=> ATP + Propionate | cytoplasm | 2.7.2.1 | B212_RS0107925 | -
Acetate Coenzyme A Ligase (ADP-Forming) | ATP + CoA + Propionate => ADP + phosphate + Propanoyl-CoA | cytoplasm | 6.2.1.13 | unknown gene and B212_RS0114150 | -

Genes: B212_RS0105270, B212_RS0105250, B212_RS31935, B212_RS0114150, B212_RS0106185, B212_RS0107925

Subsystem: Propanoate metabolism